A KEGG organism pathway
Organism: Nocardioides sp. S5-5
Projected from a reference pathway through KEGG orthologs, so not all of it need apply to this organism.
Only part of this genome's gene assignments is listed here.

Reactions
* Acrylonitrile => Acrylamide. Acrylamide <=> Acrylonitrile + H2O (R05379, EC 4.2.1.84). Catalysed by nitrile hydratase subunit alpha: nthA (ACUP6Y_22035).
* Phenylacetonitrile => 2-Phenylacetamide. Phenylacetonitrile + H2O <=> 2-Phenylacetamide (R07854, EC 4.2.1.84). Catalysed by nitrile hydratase subunit alpha: nthA.

This pathway is Styrene degradation - Nocardioides sp. S5-5.
KEGG pathway nocs00643
Class: Metabolism > Xenobiotics biodegradation and metabolism
